AGORA2 Helicobacter pylori Hp H 11: Peptide metabolism
Organism: Helicobacter pylori Hp H 11
18 reactions and 2 genes.
Reactions are grouped by the subsystem they have in other AGORA2 strains.

reaction | equation | compartment | EC | gene rule | PMID
ALAASP1c: Hydrolysis of L-alanyl-L-aspartate | L-alanyl-L-aspartate + Water ⇌ L-alanine + L-aspartate | cytoplasm | 3.4.11.23 | AYS41_RS07435 or AYS41_RS03665 | -
ALAGLN1c: Hydrolysis of L-alanyl-L-glutamine | L-alanyl-L-glutamine + Water ⇌ L-alanine + L-glutamine | cytoplasm | 3.4.11.23 | AYS41_RS07435 or AYS41_RS03665 | -
ALAGLU1c: Hydrolysis of L-alanyl-L-glutamate | L-alanyl-L-glutamate + Water ⇌ L-alanine + L-glutamate | cytoplasm | 3.4.11.23 | AYS41_RS07435 or AYS41_RS03665 | -
ALAGLY1c: Hydrolysis of L-alanylglycine | L-alanylglycine + Water ⇌ L-alanine + Glycine | cytoplasm | 3.4.11.23 | AYS41_RS07435 or AYS41_RS03665 | -
ALAHIS1c: Hydrolysis of L-alanyl-L-histidine | L-alanyl-L-histidine + Water ⇌ L-alanine + L-histidine | cytoplasm | 3.4.11.23 | AYS41_RS07435 or AYS41_RS03665 | -
ALALEU1c: Hydrolysis of L-alanyl-L-leucine | L-alanyl-L-leucine + Water ⇌ L-alanine + L-leucine | cytoplasm | 3.4.11.23 | AYS41_RS07435 or AYS41_RS03665 | -
ALATHR1c: Hydrolysis of L-alanyl-L-threonine | L-alanyl-L-threonine + Water ⇌ L-alanine + L-threonine | cytoplasm | 3.4.11.23 | AYS41_RS07435 or AYS41_RS03665 | -
METALA1c: Hydrolysis of L-methionyl-L-alanine | Water + L-methionyl-L-alanine ⇌ L-alanine + L-methionine | cytoplasm | 3.4.11.23 | AYS41_RS07435 or AYS41_RS03665 | -
GLYMET1c: Hydrolysis of Glycyl-L-methionine | Glycyl-L-methionine + Water ⇌ Glycine + L-methionine | cytoplasm | 3.4.11.23 | AYS41_RS07435 or AYS41_RS03665 | -
GLYASN1c: Hydrolysis of Glycyl-L-asparagine | Glycyl-L-asparagine + Water ⇌ L-asparagine + Glycine | cytoplasm | 3.4.11.23 | AYS41_RS07435 or AYS41_RS03665 | -
GLYASP1c: Hydrolysis of Glycyl-L-aspartate | Glycyl-L-aspartate + Water ⇌ L-aspartate + Glycine | cytoplasm | 3.4.11.23 | AYS41_RS07435 or AYS41_RS03665 | -
GLYGLN1c: Hydrolysis of Glycyl-L-glutamine | Glycyl-L-glutamine + Water ⇌ L-glutamine + Glycine | cytoplasm | 3.4.11.23 | AYS41_RS07435 or AYS41_RS03665 | -
GLYGLU1c: Hydrolysis of Glycyl-L-glutamate | Glycyl-L-glutamate + Water ⇌ L-glutamate + Glycine | cytoplasm | 3.4.11.23 | AYS41_RS07435 or AYS41_RS03665 | -
GLYLEUHYDROc: Hydrolysis of Glycylleucine | Glycylleucine + Water ⇌ Glycine + L-leucine | cytoplasm | 3.4.11.2 | AYS41_RS07435 or AYS41_RS03665 | -
GLYPHEHYc: Hydrolysis of Glycylphenylalanine | Glycylphenylalanine + Water ⇌ Glycine + L-phenylalanine | cytoplasm | 3.4.11.2 | AYS41_RS07435 or AYS41_RS03665 | -
GLYPROPRO1c: Hydrolysis of Prolylglycine | Glycylproline + Water ⇌ Glycine + L-proline | cytoplasm | 3.4.13.18 | AYS41_RS07435 or AYS41_RS03665 | -
GLYTYR1c: Hydrolysis of Glycyl-L-tyrosine | Glycyl-L-tyrosine + Water ⇌ Glycine + L-tyrosine | cytoplasm | 3.4.11.23 | AYS41_RS07435 or AYS41_RS03665 | -
AMPTASEGC: Gly-Cys aminopeptidase | Gly-Cys + Water → L-cysteine + Glycine | cytoplasm | - | AYS41_RS07435 or AYS41_RS03665 | -

Genes: AYS41_RS07435, AYS41_RS03665